SRR9219937.asm1 (Gibbons-Lab/2021_microbiome_course_data): Glycolysis
Organism: an organism or community that the file does not name
3 reactions and 3 genes.
The model file names no subsystems; reactions are grouped by the subsystem or pathway that their identifiers have in BiGG, VMH, KEGG or MetaCyc, so a group may be only a fragment of its pathway.

1. Dehydrogluconokinase (2DHGLCK), EC 2.7.1.13
   2-Dehydro-D-gluconate + ATP + 2 H+ → 6-Phospho-2-dehydro-D-gluconate + ADP  (cytosol)
   Genes: k141_65_6

2. Phosphogluconate 2 dehydrogenase (PGLCNDH), EC 1.1.1.43
   6-Phospho-2-dehydro-D-gluconate + NADPH ⇌ 6-Phospho-D-gluconate + 2 H+ + NADP+  (cytosol)
   Genes: k141_130_10

3. PDH2
   CoA + FMN C17H19N4O9P + H+ + Pyruvate → Acetyl-CoA + CO2 + Reduced FMN  (cytosol)
   Genes: k141_207_8